Butanoate metabolism - Ochrobactrum sp. BTU1
KEGG pathway occ00650
Organism: Ochrobactrum sp. BTU1 (Prokaryotes > Bacteria > Alphaproteobacteria > Ochrobactrum)
Derived from the reference map by orthology, which does not show that the pathway is active here.
Only part of this genome's gene assignments is listed here.
Class: Metabolism > Carbohydrate metabolism

Reactions:
Acetyl-CoA <=> Acetoacetyl-CoA. 2 Acetyl-CoA <=> CoA + Acetoacetyl-CoA (R00238, EC 2.3.1.9). Catalysed by acetyl-CoA C-acetyltransferase: KMS41_08280, bktB (KMS41_22840).
Succinate semialdehyde => Succinate. Succinate semialdehyde + NAD+ + H2O <=> Succinate + NADH + H+ (R00713, EC 1.2.1.16). Catalysed by succinate-semialdehyde dehydrogenase / glutarate-semialdehyde dehydrogenase: KMS41_25040.
Succinate semialdehyde => Succinate. Succinate semialdehyde + NADP+ + H2O <=> Succinate + NADPH + H+ (R00714, EC 1.2.1.16, 1.2.1.79). Catalysed by succinate-semialdehyde dehydrogenase / glutarate-semialdehyde dehydrogenase: KMS41_25040.
Succinate <=> Fumarate. Quinone + Succinate <=> Hydroquinone + Fumarate (R02164, EC 1.3.5.1). Catalysed by succinate dehydrogenase iron-sulfur subunit: KMS41_10310; succinate dehydrogenase cytochrome b subunit: sdhC (KMS41_10325); succinate dehydrogenase membrane anchor subunit: sdhD (KMS41_10320).
(R)-Malate <=> Pyruvate. (R)-Malate + NAD+ <=> Pyruvate + CO2 + NADH + H+ (R00215, EC 1.1.1.83). Catalysed by tartrate dehydrogenase/decarboxylase / D-malate dehydrogenase: KMS41_25035.
Pyruvate => (S)-2-Acetolactate. (S)-2-Acetolactate + CO2 <=> 2 Pyruvate (R00226, EC 2.2.1.6). Catalysed by acetolactate synthase I/III small subunit: ilvN (KMS41_06870).
Crotonoyl-CoA <=> (S)-3-Hydroxybutanoyl-CoA. (S)-3-Hydroxybutanoyl-CoA <=> Crotonoyl-CoA + H2O (R03026, EC 4.2.1.150). Catalysed by short-chain-enoyl-CoA hydratase: KMS41_10615.
